bigg_iAF692-sbml3 (dengxiao01/model_contorl): Amino Acid Metabolism
Organism: Methanosarcina barkeri str. Fusaro
3 reactions and 2 genes.
The model file names no subsystems; reactions are grouped by the subsystem or pathway that their identifiers have in BiGG, VMH, KEGG or MetaCyc, so a group may be only a fragment of its pathway.

- NADH + (S)-1-pyrroline-5-carboxylate + 2 H(+) → L-proline + NAD(+) in the cytoplasm. mnxr102303c3 (EC 1.5.1.2, 1.5.99.8), encoded by proC;Mbar_A0480. Rhea 14105, 14106; KEGG R01248; MetaNetX MNXR102303.
- ATP + CoA + 4-hydroxyphenylacetate → diphosphate + AMP + 4 Hydroxyphenylacetyl CoA in the cytoplasm. mnxr102316c3 (EC 6.2.1.-), encoded by Mbar_A2986. MetaNetX MNXR102316.
- (indol-3-yl)acetate + ATP + CoA → diphosphate + AMP + S-2-(indol-3-yl)acetyl-CoA in the cytoplasm. mnxr145884c3, encoded by Mbar_A2986. MetaNetX MNXR145884.